Pathway: Biosynthesis of nucleotide sugars - Pseudomonas abietaniphila
KEGG pathway pabn01250
Organism: Pseudomonas abietaniphila (Prokaryotes > Bacteria > other Gammaproteobacteria > Pseudomonas)
Derived from the reference map by orthology, which does not show that the pathway is active here.
Only part of this genome's gene assignments is listed here.
Class: Pathway map

UDP-MurNAc biosynthesis, Fru-6P => UDP-MurNAc (module M00995, complete in this genome)
1. D-Fructose 6-phosphate => D-Glucosamine 6-phosphate. L-Glutamine + D-Fructose 6-phosphate <=> L-Glutamate + D-Glucosamine 6-phosphate (R00768, EC 2.6.1.16). Catalysed by glutamine---fructose-6-phosphate transaminase (isomerizing): glmS (ABDX87_13900).
2. D-Glucosamine 6-phosphate => alpha-D-Glucosamine 1-phosphate. Reaction R02060.
3. alpha-D-Glucosamine 1-phosphate => N-Acetyl-alpha-D-glucosamine 1-phosphate. Acetyl-CoA + alpha-D-Glucosamine 1-phosphate <=> CoA + N-Acetyl-alpha-D-glucosamine 1-phosphate (R05332, EC 2.3.1.157). Catalysed by bifunctional UDP-N-acetylglucosamine pyrophosphorylase / glucosamine-1-phosphate N-acetyltransferase: glmU (ABDX87_13890).
4. N-Acetyl-alpha-D-glucosamine 1-phosphate => UDP-N-acetyl-alpha-D-glucosamine. UTP + N-Acetyl-alpha-D-glucosamine 1-phosphate <=> Diphosphate + UDP-N-acetyl-alpha-D-glucosamine (R00416, EC 2.7.7.23). Catalysed by bifunctional UDP-N-acetylglucosamine pyrophosphorylase / glucosamine-1-phosphate N-acetyltransferase: glmU.
5. UDP-N-acetyl-alpha-D-glucosamine => UDP-N-acetyl-3-(1-carboxyvinyl)-D-glucosamine. Phosphoenolpyruvate + UDP-N-acetyl-alpha-D-glucosamine <=> UDP-N-acetyl-3-(1-carboxyvinyl)-D-glucosamine + Orthophosphate (R00660, EC 2.5.1.7). Catalysed by UDP-N-acetylglucosamine 1-carboxyvinyltransferase: murA (ABDX87_08850).
6. UDP-N-acetyl-3-(1-carboxyvinyl)-D-glucosamine => UDP-N-acetylmuramate. Reaction R03191 or R03192.

Further reactions
  UDP-N-acetyl-alpha-D-glucosamine => UDP-2-acetamido-4-dehydro-2,6-dideoxyglucose. UDP-N-acetyl-alpha-D-glucosamine <=> UDP-2-acetamido-4-dehydro-2,6-dideoxyglucose + H2O (R10266, EC 4.2.1.135). Catalysed by UDP-N-acetylglucosamine 4,6-dehydratase: ABDX87_06255.
  dTDP-glucose => dTDP-4-oxo-6-deoxy-D-glucose. dTDP-glucose <=> dTDP-4-oxo-6-deoxy-D-glucose + H2O (R06513, EC 4.2.1.46). Catalysed by dTDP-glucose 4,6-dehydratase: rfbB (ABDX87_10380), rfbB (ABDX87_15205).
  GDP-mannose => GDP-4-dehydro-6-deoxy-D-mannose. GDP-mannose <=> GDP-4-dehydro-6-deoxy-D-mannose + H2O (R00888, EC 4.2.1.47). Catalysed by GDPmannose 4,6-dehydratase: gmd (ABDX87_10495).
  3-Deoxy-D-manno-octulosonate => CMP-3-deoxy-D-manno-octulosonate. CTP + 3-Deoxy-D-manno-octulosonate <=> Diphosphate + CMP-3-deoxy-D-manno-octulosonate (R03351, EC 2.7.7.38). Catalysed by 3-deoxy-manno-octulosonate cytidylyltransferase (CMP-KDO synthetase): kdsB (ABDX87_05770).
  alpha-D-Glucose 6-phosphate => D-Glucose 1-phosphate. D-Glucose 1-phosphate <=> alpha-D-Glucose 6-phosphate (R00959, EC 5.4.2.2). Catalysed by phosphoglucomutase: pgm (ABDX87_26870).
  UDP-L-Ara4O => UDP-L-Ara4N. UDP-L-Ara4O + L-Glutamate <=> UDP-L-Ara4N + 2-Oxoglutarate (R07659, EC 2.6.1.87). Catalysed by UDP-4-amino-4-deoxy-L-arabinose-oxoglutarate aminotransferase: arnB (ABDX87_27555).

Modules complete in this genome
  Und-P-alpha-L-Ara4N biosynthesis, UDP-Glc => UDP-L-Ara4FN => Und-P-alpha-L-Ara4N (M00761)
  UDP-GlcNAc biosynthesis, prokaryotes, Fru-6P => UDP-GlcNAc (M00909)
  UDP-MurNAc biosynthesis, Fru-6P => UDP-MurNAc (M00995)
  UDP-QuiNAc biosynthesis, UDP-GlcNAc => UDP-QuiNAc (M01009)
